523796.83 (emmamglass/PATHGENN): Alanine, aspartate and glutamate metabolism
Organism: Staphylococcus aureus subsp. aureus ST398
17 reactions and 23 genes.
The model file names no subsystems; reactions are grouped by the subsystem or pathway that their identifiers have in BiGG, VMH, KEGG or MetaCyc, so a group may be only a fragment of its pathway.
The model names genes by KEGG entries, such as sug:SAPIG1477. These are probably homologs, not this organism's own genes.

- L-Asparagine + H2O -> NH3 + L-Aspartate in the cytosol. ASNN (EC 3.5.1.1, 3.5.1.38), encoded by sug:SAPIG1477 or lec:LGMK_02530.
- 2-Oxoglutarate + L-Aspartate <-> L-Glutamate + Oxaloacetate in the cytosol. 2-oxoglutarate-glutamate aminotransferase (EC 2.6.1.1), encoded by tphg:FUT81_09625.
- NADP + 2 L-Glutamate <-> L-Glutamine + NADPH + 2-Oxoglutarate + H+ in the cytosol. GOGAT (EC 1.4.1.13), encoded by sud:ST398NM01_0537 or sau:SA0431.
- H2O + NADP + L-Glutamate <-> NADPH + NH3 + 2-Oxoglutarate + H+ in the cytosol. Glutamate Dehydrogenase 2 (EC 1.4.1.3, 1.4.1.4), encoded by sud:ST398NM01_0537 or sau:SA0431.
- H2O + NAD + L-Glutamate <-> NADH + NH3 + 2-Oxoglutarate + H+ in the cytosol. L-Glutamate:NAD+ oxidoreductase (deaminating) (EC 1.4.1.2, 1.4.1.3, 1.4.1.4), encoded by sau:SA0819.
- 2-Oxoglutarate + GABA <-> L-Glutamate + 4-Oxobutanoate in the cytosol. Gaba Transaminase (EC 2.6.1.19), encoded by sud:ST398NM01_2652.
- D-fructose-6-phosphate + L-Glutamine <-> L-Glutamate + D-Glucosamine phosphate in the cytosol. Glucosamine--Fructose-6-Phosphate Aminotransferase (Isomerizing) (EC 2.6.1.16), encoded by sud:ST398NM01_2209.
- 1-Pyrroline-5-carboxylate + 2 H2O + NADP <-> NADPH + L-Glutamate + H+ in the cytosol. (S)-1-Pyrroline-5-Carboxylate:Nadp+ Oxidoreductase (EC 1.5.1.12), encoded by sud:ST398NM01_2605 or let:O77CONTIG1_03057.
- 2 H2O + NAD + 1-Pyrroline-5-carboxylate <-> NADH + L-Glutamate + H+ in the cytosol. 1-Pyrroline-5-Carboxylate Dehydrogenase (EC 1.5.1.12), encoded by sud:ST398NM01_2605 or let:O77CONTIG1_03057.
- ATP + NH3 + L-Glutamate -> ADP + Phosphate + L-Glutamine + H+ in the cytosol. Glutamate-Ammonia Ligase (EC 6.3.1.2), encoded by sam:MW1192.
- H2O + L-Glutamine -> NH3 + L-Glutamate in the cytosol. GLUN (EC 3.5.1.2, 3.5.1.38, 6.3.5.4), encoded by haxi:HAALTHF_04080n or aarg:Aargi30884_09510 or sud:ST398NM01_1200 or sug:SAPIG1199.
- 2-Oxoglutaramate + H2O <-> NH3 + 2-Oxoglutarate in the cytosol. 2-Oxoglutaramate amidohydrolase (EC 3.5.1.-, 3.5.1.111, 3.5.1.3), encoded by sud:ST398NM01_2071.
- 2-Oxosuccinamate + H2O <-> NH3 + Oxaloacetate in the cytosol. 2-Oxosuccinamate amidohydrolase (EC 3.5.1.-, 3.5.1.3), encoded by sud:ST398NM01_2071.
- ATP + L-Aspartate + Citrulline -> PPi + AMP + 2 H+ + L-Argininosuccinate in the cytosol. ARGSS (EC 6.3.4.5), encoded by sug:SAPIG0944.
- L-Argininosuccinate <-> L-Arginine + Fumarate in the cytosol. 2-(Nomega-L-arginino)succinate arginine-lyase (fumarate-forming) (EC 4.3.2.1), encoded by cbol:CGC65_22565 or sud:ST398NM01_0943.
- H2O + NAD + L-Alanine <-> NADH + NH3 + Pyruvate + H+ in the cytosol. L-Alanine:NAD+ oxidoreductase (deaminating) (EC 1.4.1.1), encoded by ave:Arcve_0937 or sug:SAPIG1762 or sug:SAPIG1438.
- L-Alanine + Glyoxalate <-> Pyruvate + Glycine in the cytosol. Alanine--Glyoxylate Aminotransferase (EC 2.6.1.44), encoded by zdf:AN401_02935.